SRR9274978.asm1 (Gibbons-Lab/2021_microbiome_course_data): Transport, Outer Membrane Porin
Organism: an organism or community that the file does not name
62 reactions and 2 genes.
The model file names no subsystems; reactions are grouped by the subsystem or pathway that their identifiers have in BiGG, VMH, KEGG or MetaCyc, so a group may be only a fragment of its pathway.

1. (R)-Propane-1,2-diol transport via diffusion (extracellular to periplasm) (12PPDRtex)
   (R)-Propane-1,2-diol [extracellular space] <-> (R)-Propane-1,2-diol [periplasm]

2. 3AMP transport via diffusion (extracellular to periplasm) (3AMPtex)
   3 AMP [extracellular space] <-> 3 AMP [periplasm]

3. 3CMP transport via diffusion (extracellular to periplasm) (3CMPtex)
   3 CMP [extracellular space] <-> 3 CMP [periplasm]

4. 3GMP transport via diffusion (extracellular to periplasm) (3GMPtex)
   Guanosine 3 phosphate [extracellular space] <-> Guanosine 3 phosphate [periplasm]

5. 3UMP transport via diffusion (extracellular to periplasm) (3UMPtex)
   3 UMP [extracellular space] <-> 3 UMP [periplasm]

6. 5-Dehydro-D-gluconate transport via diffusion (extracellular to periplasm) (5DGLCNtex)
   5-Dehydro-D-gluconate [extracellular space] <-> 5-Dehydro-D-gluconate [periplasm]

7. 4-aminobutyrate transport via diffusion (extracellular to periplasm) (ABUTtex)
   4-Aminobutanoate [extracellular space] <-> 4-Aminobutanoate [periplasm]

8. N-Acetyl-D-glucosamine transport via diffusion (extracellular to periplasm) (ACGAtex)
   N-Acetyl-D-glucosamine [extracellular space] <-> N-Acetyl-D-glucosamine [periplasm]

9. Adenine transport via diffusion (extracellular to periplasm) (ADEtex)
   Adenine [extracellular space] <-> Adenine [periplasm]

10. AMP transport via diffusion (extracellular to periplasm) (AMPtex)
   AMP [extracellular space] <-> AMP [periplasm]

11. GlcNAc-anhMurNAc transport via diffusion (extracellular to periplasm) (ANHGMtex)
   N-Acetyl-D-glucosamine(anhydrous)N-Acetylmuramic acid [extracellular space] <-> N-Acetyl-D-glucosamine(anhydrous)N-Acetylmuramic acid [periplasm]

12. Beta-alanine transport via diffusion (extracellular to periplasm) (BALAtex)
   Beta-Alanine [extracellular space] <-> Beta-Alanine [periplasm]

13. Calcium (Ca+2) transport via diffusion (extracellular to periplasm) (CA2tex), EC 3.6.3.8
   Calcium [extracellular space] <-> Calcium [periplasm]

14. Cadmium (Cd+2) transport via diffusion (extracellular to periplasm) (CD2tex)
   Cadmium [extracellular space] <-> Cadmium [periplasm]

15. Cellobiose transport transport via diffusion extracellular to periplasm (CLBtex)
   Cellobiose [extracellular space] <-> Cellobiose [periplasm]

16. CMP transport via diffusion (extracellular to periplasm) (CMPtex)
   CMP [extracellular space] <-> CMP [periplasm]

17. CO2 transport via diffusion (extracellular to periplasm) (CO2tex)
   CO2 [extracellular space] <-> CO2 [periplasm]
   Genes: none (spontaneous)

18. D-Alanine transport via diffusion (extracellular to periplasm) (DALAtex)
   D-Alanine [extracellular space] <-> D-Alanine [periplasm]

19. D-serine transport via diffusion (extracellular to periplasm) (DSERtex)
   D-Serine [extracellular space] <-> D-Serine [periplasm]

20. Ethanolamine transport via diffusion (extracellular) (ETHAtex)
   Ethanolamine [extracellular space] <-> Ethanolamine [periplasm]

21. Iron (II) transport via diffusion (extracellular to periplasm) (FE2tex)
   Fe2+ [extracellular space] <-> Fe2+ [periplasm]
   Genes: k141_108_273

22. D-glucose 1-phosphate transport via diffusion (G1Ptex)
   D-Glucose 1-phosphate [extracellular space] <-> D-Glucose 1-phosphate [periplasm]

23. Glycero-3-phosphoethanolamine transport via diffusion (extracellular to periplasm) (G3PEtex)
   Sn-Glycero-3-phosphoethanolamine [extracellular space] <-> Sn-Glycero-3-phosphoethanolamine [periplasm]

24. Glycerophoglycerol transport via diffusion (extracellular to periplasm) (G3PGtex)
   Glycerophosphoglycerol [extracellular space] <-> Glycerophosphoglycerol [periplasm]

25. D-gluconate transport via diffusion (extracellular to periplasm) (GLCNtex)
   D-Gluconate [extracellular space] <-> D-Gluconate [periplasm]

26. L-glutamine transport via diffusion (extracellular to periplasm) (GLNtex)
   L-Glutamine [extracellular space] <-> L-Glutamine [periplasm]

27. Glycerol-2-phosphate transport via diffusion (extracellular to periplasm) (GLYC2Ptex)
   Glycerol 2-phosphate [extracellular space] <-> Glycerol 2-phosphate [periplasm]

28. GMP transport via diffusion (extracellular to periplasm) (GMPtex)
   GMP [extracellular space] <-> GMP [periplasm]

29. Guanosine transport via diffusion (extracellular to periplasm) (GSNtex)
   Guanosine [extracellular space] <-> Guanosine [periplasm]

30. H2O transport via diffusion (extracellular to periplasm) (H2Otex)
   H2O [extracellular space] <-> H2O [periplasm]
   Genes: none (spontaneous)

31. L-histidine transport via diffusion (extracellular to periplasm) (HIStex)
   L-Histidine [extracellular space] <-> L-Histidine [periplasm]

32. L-idonate transport via diffusion (extracellular to periplasm) (IDONtex)
   L-Idonate [extracellular space] <-> L-Idonate [periplasm]

33. L-isoleucine transport via diffusion (extracellular to periplasm) (ILEtex)
   L-Isoleucine [extracellular space] <-> L-Isoleucine [periplasm]

34. L-leucine transport via diffusion (extracellular to periplasm) (LEUtex)
   L-Leucine [extracellular space] <-> L-Leucine [periplasm]

35. L-lysine transport via diffusion (extracellular to periplasm) (LYStex)
   L-Lysine [extracellular space] <-> L-Lysine [periplasm]

36. Methanol transport via diffusion (extracellular to periplasm) (MEOHtex)
   Methanol [extracellular space] <-> Methanol [periplasm]
   Genes: none (spontaneous)

37. D-methionine transport via diffusion (extracellular to periplasm) (METDtex)
   D-Methionine [extracellular space] <-> D-Methionine [periplasm]

38. L-methionine transport via diffusion (extracellular to periplasm) (METtex)
   L-Methionine [extracellular space] <-> L-Methionine [periplasm]

39. Magnesium (Mg+2) transport via diffusion (extracellular to periplasm) (MG2tex)
   Magnesium [extracellular space] <-> Magnesium [periplasm]

40. S-methyl-L-methionine transport via diffusion (extracellular to periplasm) (MMETtex)
   S-Methyl-L-methionine [extracellular space] <-> S-Methyl-L-methionine [periplasm]

41. Ammonia transport via diffusion (extracellular to periplasm) (NH4tex)
   Ammonium [extracellular space] <-> Ammonium [periplasm]
   Genes: none (spontaneous)

42. Nickel transport via diffusion (extracellular to periplasm) (NI2tex)
   Nickel [extracellular space] <-> Nickel [periplasm]

43. Oxygen transport via diffusion (extracellular to periplasm) (O2tex)
   O2 [extracellular space] <-> O2 [periplasm]
   Genes: none (spontaneous)

44. Ornithine transport via diffusion (extracellular to periplasm) (ORNtex)
   Ornithine [extracellular space] <-> Ornithine [periplasm]

45. Phenethylacetaldehyde transport via diffusion (extracellular to periplasm) (PACALDtex)
   Phenylacetaldehyde [extracellular space] <-> Phenylacetaldehyde [periplasm]

46. Phenethylamine transport via diffusion (extracellular to periplasm) (PEAMNtex)
   Phenethylamine [extracellular space] <-> Phenethylamine [periplasm]

47. Propionate transport via diffusion (PPAtex)
   Propionate (n-C3:0) [extracellular space] <-> Propionate (n-C3:0) [periplasm]

48. Phosphonate transport via diffusion (extracellular to periplasm) (PPTtex)
   Phosphonate [extracellular space] <-> Phosphonate [periplasm]

49. L-proline transport via diffusion (extracellular to periplasm) (PROtex)
   L-Proline [extracellular space] <-> L-Proline [periplasm]

50. Phospho-L-serine transport via diffusion (extracellular to periplasm) (PSERtex)
   O-Phospho-L-serine [extracellular space] <-> O-Phospho-L-serine [periplasm]

51. Putrescine transport via diffusion (extracellular to periplasm) (PTRCtex)
   Putrescine [extracellular space] <-> Putrescine [periplasm]

52. Ribose 5-phosphate transport via diffusion (extracellular to periplasm) (R5Ptex)
   Alpha-D-Ribose 5-phosphate [extracellular space] <-> Alpha-D-Ribose 5-phosphate [periplasm]

53. Raffinose transport transport via diffusion extracellular to periplasm (RAFFtex)
   Raffinose [extracellular space] <-> Raffinose [periplasm]

54. Shikimate transport via diffusion (extracellular to periplasm) (SKMtex)
   Shikimate [extracellular space] <-> Shikimate [periplasm]

55. Sulfite transport via diffusion (extracellular to periplasm) (SO3tex)
   Sulfite [extracellular space] <-> Sulfite [periplasm]

56. Sucrose transport transport via diffusion (extracellular to periplasm) (SUCRtex)
   Sucrose [extracellular space] <-> Sucrose [periplasm]

57. Sucrose transport via permease (SUCtpp)
   Sucrose [periplasm] -> Sucrose [cytosol]
   Genes: k141_100_293

58. Phospho-L-threonine transport via diffusion (extracellular to periplasm) (THRPtex)
   L-Threonine O-3-phosphate [extracellular space] <-> L-Threonine O-3-phosphate [periplasm]

59. UMP transport via diffusion (extracellular to periplasm) (UMPtex)
   UMP [extracellular space] <-> UMP [periplasm]

60. Uracil transport via diffusion (extracellular to periplasm) (URAtex)
   Uracil [extracellular space] <-> Uracil [periplasm]

61. L-valine transport via diffusion (extracellular to periplasm) (VALtex)
   L-Valine [extracellular space] <-> L-Valine [periplasm]

62. D-xylose transport via diffusion (extracellular to periplasm) (XYLtex)
   D-Xylose [extracellular space] <-> D-Xylose [periplasm]